One subsystem of 205920.11 (emmamglass/PATHGENN), a genome-scale metabolic model of Ehrlichia chaffeensis str. Arkansas: 36 reactions and 6 genes.
The model file names no subsystems; reactions are grouped by the subsystem or pathway that their identifiers have in BiGG, VMH, KEGG or MetaCyc, so a group may be only a fragment of its pathway.
The model names genes by KEGG entries, such as ech:ECH_0882. These are probably homologs, not this organism's own genes.

reaction | equation | compartment | EC | gene rule | PMID
3-oxoacyl-[acyl-carrier-protein] synthase | Myristoyl-ACP + Malonyl-acyl-carrierprotein- ⇌ 3-oxohexadecanoyl-acp + CO2 + ACP | cytosol | 2.3.1.179, 2.3.1.180, 2.3.1.41 | ech:ECH_0882 | -
(3R)-3-Hydroxypalmitoyl-[acyl-carrier-protein]:NADP+ oxidoreductase | NADP + 2 H+ + R-3-hydroxypalmitoyl-acyl-carrierprotein- ⇌ NADPH + 3-oxohexadecanoyl-acp | cytosol | 1.1.1.100, 2.3.1.85, 2.3.1.86 | ech:ECH_0669 or lpak:GDS87_09945 | -
3-oxo-hexanoyl-[acyl-carrier protein] synthase | Butyryl-ACP + Malonyl-acyl-carrierprotein- ⇌ 3-Oxohexanoyl-[acp] + CO2 + ACP | cytosol | 2.3.1.179, 2.3.1.180, 2.3.1.41 | ech:ECH_0882 | -
3-Hydroxyhexanoyl-[Acyl-Carrier Protein] Reductase | NADP + D-3-Hydroxyhexanoyl-[acp] ⇌ NADPH + 3-Oxohexanoyl-[acp] | cytosol | 1.1.1.100, 2.3.1.85, 2.3.1.86 | ech:ECH_0669 or lpak:GDS87_09945 | -
3-oxo-decanoyl-[acyl-carrier protein] synthase | Octanoyl-ACP + Malonyl-acyl-carrierprotein- ⇌ 3-oxodecanoyl-acp + CO2 + ACP | cytosol | 2.3.1.179, 2.3.1.180, 2.3.1.41 | ech:ECH_0882 | -
(3R)-3-Hydroxydecanoyl-[acyl-carrier-protein]:NADP+ oxidoreductase | NADP + (R)-3-Hydroxydecanoyl-[acyl-carrier protein] ⇌ NADPH + H+ + 3-oxodecanoyl-acp | cytosol | 1.1.1.100, 2.3.1.85, 2.3.1.86 | ech:ECH_0669 or lpak:GDS87_09945 | -
Beta-Ketoacyl-Acp Synthetase | Dodecanoyl-ACP + Malonyl-acyl-carrierprotein- ⇌ 3-oxotetradecanoyl-acp + CO2 + ACP | cytosol | 2.3.1.179, 2.3.1.180, 2.3.1.41 | ech:ECH_0882 | -
3-Oxo-Meristoyl-[Acyl-Carrier Protein] Reductase | NADP + HMA ⇌ NADPH + 3-oxotetradecanoyl-acp | cytosol | 1.1.1.100, 2.3.1.85, 2.3.1.86 | ech:ECH_0669 or lpak:GDS87_09945 | -
3-oxo-octanoyl-[acyl-carrier protein] synthase | Hexanoyl-ACP + H+ + Malonyl-acyl-carrierprotein- ⇌ 3-oxooctanoyl-acp + CO2 + ACP | cytosol | 2.3.1.179, 2.3.1.180, 2.3.1.41 | ech:ECH_0882 | -
(3R)-3-Hydroxyoctanoyl-[acyl-carrier-protein]:NADP+ oxidoreductase | NADP + (R)-3-Hydroxyoctanoyl-[acyl-carrier protein] ⇌ NADPH + H+ + 3-oxooctanoyl-acp | cytosol | 1.1.1.100, 2.3.1.85, 2.3.1.86 | ech:ECH_0669 or lpak:GDS87_09945 | -
Acetoacetyl-[Acyl-Carrier Protein] Synthase | Acetyl-ACP + Malonyl-acyl-carrierprotein- ⇌ Acetoacetyl-ACP + CO2 + ACP | cytosol | 2.3.1.179, 2.3.1.180, 2.3.1.41 | ech:ECH_0882 | -
(3R)-3-Hydroxybutanoyl-[acyl-carrier protein]:NADP+ oxidoreductase | NADP + (R)-3-Hydroxybutanoyl-[acyl-carrier protein] ⇌ NADPH + Acetoacetyl-ACP | cytosol | 1.1.1.100, 2.3.1.85, 2.3.1.86 | ech:ECH_0669 or lpak:GDS87_09945 | -
3-oxo-dodecanoyl-[acyl-carrier protein] synthase | Decanoyl-ACP + Malonyl-acyl-carrierprotein- ⇌ 3-oxododecanoyl-acp + CO2 + ACP | cytosol | 2.3.1.179, 2.3.1.180, 2.3.1.41 | ech:ECH_0882 | -
3-Oxo-Dodecanoyl-[Acyl-Carrier Protein] Reductase | NADP + D-3-Hydroxydodecanoyl-[acp] ⇌ NADPH + 3-oxododecanoyl-acp | cytosol | 1.1.1.100, 2.3.1.85, 2.3.1.86 | ech:ECH_0669 or lpak:GDS87_09945 | -
3-Oxoacyl-[Acyl-Carrier-Protein] Synthase Homolog | hexadecanoyl-acp + H+ + Malonyl-acyl-carrierprotein- ⇌ 3-Oxostearoyl-[acp] + CO2 + ACP | cytosol | 2.3.1.-, 2.3.1.179, 2.3.1.41 | ech:ECH_0882 | -
C-acyltransferase(decarboxylating, oxoacyl- and enoyl-reducing) | NAD + Myristoyl-ACP ⇌ (2E)-Tetradecenoyl-[acp] + NADH + 2 H+ | cytosol | 1.3.1.9, 2.3.1.86 | ech:ECH_0974 or echa:ECHHL_0720 | -
Fatty-Acid Synthase | HMA ⇌ H2O + (2E)-Tetradecenoyl-[acp] | cytosol | 2.3.1.85, 2.3.1.86, 4.2.1.59 | ech:ECH_1073 | -
C-acyltransferase(decarboxylating, oxoacyl- and enoyl-reducing and | NADP + Myristoyl-ACP ⇌ NADPH + 2 H+ + (2E)-Tetradecenoyl-[acp] | cytosol | 1.3.1.10, 2.3.1.85 | echa:ECHHL_0720 | -
Fatty-Acid Synthase | (R)-3-Hydroxyoctanoyl-[acyl-carrier protein] ⇌ H2O + (2E)-Octenoyl-[acp] | cytosol | 2.3.1.85, 2.3.1.86, 4.2.1.58 | ech:ECH_1073 | -
Trans Oct-2-Enoyl-[Acp] Reductase | NAD + Octanoyl-ACP ⇌ (2E)-Octenoyl-[acp] + NADH + H+ | cytosol | 1.3.1.9, 2.3.1.86 | ech:ECH_0974 or echa:ECHHL_0720 | -
Enoyl-[Acyl-Carrier-Protein] Reductase (Nadph) (N-C8:0) | NADPH + H+ + (2E)-Octenoyl-[acp] ⇌ NADP + Octanoyl-ACP | cytosol | 1.3.1.10, 1.3.1.39, 2.3.1.85 | echa:ECHHL_0720 | -
Fatty-Acid Synthase | D-3-Hydroxyhexanoyl-[acp] ⇌ H2O + (2E)-Hexenoyl-[acp] | cytosol | 2.3.1.85, 2.3.1.86, 4.2.1.58 | ech:ECH_1073 | -
Trans Hex-2-Enoyl-[Acp]-Reductase | NAD + Hexanoyl-ACP ⇌ (2E)-Hexenoyl-[acp] + NADH + H+ | cytosol | 1.3.1.9, 2.3.1.86 | ech:ECH_0974 or echa:ECHHL_0720 | -
Enoyl-[Acyl-Carrier-Protein] Reductase (Nadph) (N-C6:0) | NADPH + H+ + (2E)-Hexenoyl-[acp] ⇌ NADP + Hexanoyl-ACP | cytosol | 1.3.1.10, 1.3.1.39, 2.3.1.85 | echa:ECHHL_0720 | -
Fatty-Acid Synthase | (R)-3-Hydroxydecanoyl-[acyl-carrier protein] ⇌ H2O + H+ + (2E)-Decenoyl-[acp] | cytosol | 2.3.1.85, 2.3.1.86, 4.2.1.58 | ech:ECH_1073 | -
2enoyl-acp reductase (c10:0) | NAD + Decanoyl-ACP ⇌ (2E)-Decenoyl-[acp] + NADH + 2 H+ | cytosol | 1.3.1.9, 2.3.1.86 | ech:ECH_0974 or echa:ECHHL_0720 | -
Enoyl-[Acyl-Carrier-Protein] Reductase (Nadph) (N-C10:0) | NADPH + 2 H+ + (2E)-Decenoyl-[acp] ⇌ NADP + Decanoyl-ACP | cytosol | 1.3.1.10, 2.3.1.85 | echa:ECHHL_0720 | -
Crotonoyl-[Acyl-Carrier-Protein] Hydratase | (R)-3-Hydroxybutanoyl-[acyl-carrier protein] ⇌ H2O + But-2-enoyl-[acyl-carrier protein] | cytosol | 4.2.1.58 | ech:ECH_1073 | -
2enoyl-acp reductase (c4:0) | NAD + Butyryl-ACP ⇌ But-2-enoyl-[acyl-carrier protein] + NADH + 2 H+ | cytosol | 1.3.1.9, 2.3.1.86 | ech:ECH_0974 or echa:ECHHL_0720 | -
Enoyl-[Acyl-Carrier-Protein] Reductase (Nadph) (N-C4:0) | NADPH + 2 H+ + But-2-enoyl-[acyl-carrier protein] ⇌ NADP + Butyryl-ACP | cytosol | 1.3.1.10 | echa:ECHHL_0720 | -
Fatty-Acid Synthase | D-3-Hydroxydodecanoyl-[acp] ⇌ H2O + (2E)-Dodecenoyl-[acp] | cytosol | 2.3.1.85, 2.3.1.86, 4.2.1.58 | ech:ECH_1073 | -
Trans Dodec-2-Enoyl-[Acp] Reductase | NAD + Dodecanoyl-ACP ⇌ (2E)-Dodecenoyl-[acp] + NADH + 2 H+ | cytosol | 1.3.1.9, 2.3.1.86 | ech:ECH_0974 or echa:ECHHL_0720 | -
Enoyl-[Acyl-Carrier-Protein] Reductase (Nadph) (N-C12:0) | NADPH + 2 H+ + (2E)-Dodecenoyl-[acp] ⇌ NADP + Dodecanoyl-ACP | cytosol | 1.3.1.10, 1.3.1.39, 2.3.1.85 | echa:ECHHL_0720 | -
Fatty-Acid Synthase | R-3-hydroxypalmitoyl-acyl-carrierprotein- + 2 H+ ⇌ H2O + (2E)-Hexadecenoyl-[acp] | cytosol | 2.3.1.85, 2.3.1.86, 4.2.1.61 | ech:ECH_1073 | -
2enoyl-acp reductase (c16:0) | NAD + hexadecanoyl-acp ⇌ (2E)-Hexadecenoyl-[acp] + NADH + H+ | cytosol | 1.3.1.9, 2.3.1.86 | ech:ECH_0974 or echa:ECHHL_0720 | -
Hexadecanoyl-[Acyl-Carrier Protein:Malonyl-Coa | NADPH + H+ + (2E)-Hexadecenoyl-[acp] ⇌ NADP + hexadecanoyl-acp | cytosol | 1.3.1.10, 2.3.1.85 | echa:ECHHL_0720 | -

Subsystem: Fatty acid biosynthesis